# One carbon pool by folate - Streptomyces sp. CdTB01
KEGG pathway scx00670
Organism: Streptomyces sp. CdTB01 (Prokaryotes > Bacteria > Actinomycetota > Streptomyces)
Projected from a reference pathway through KEGG orthologs, so not all of it need apply to this organism.
Class: Metabolism > Metabolism of cofactors and vitamins

Methionine degradation (module M00035, complete in this genome)
1) L-Methionine => S-Adenosyl-L-methionine. Orthophosphate + Diphosphate + S-Adenosyl-L-methionine <=> ATP + L-Methionine + H2O (R00177, EC 2.5.1.6). Catalysed by S-adenosylmethionine synthetase: AS200_36305.
2) S-Adenosyl-L-methionine => S-Adenosyl-L-homocysteine. S-Adenosyl-L-methionine + DNA cytosine <=> S-Adenosyl-L-homocysteine + 5-Methylcytosine in DNA (R04858, EC 2.1.1.37). Catalysed by DNA (cytosine-5)-methyltransferase 1: AS200_28075, AS200_28080, AS200_44970.
3) S-Adenosyl-L-homocysteine => L-Homocysteine. S-Adenosyl-L-homocysteine + H2O <=> Adenosine + L-Homocysteine (R00192, EC 3.13.2.1). Catalysed by adenosylhomocysteinase: AS200_27330.
4) L-Serine + L-Homocysteine => L-Cystathionine. L-Serine + L-Homocysteine <=> L-Cystathionine + H2O (R01290, EC 4.2.1.22). Catalysed by cystathionine beta-synthase: AS200_27005.

Betaine biosynthesis, choline => betaine (module M00555, complete in this genome)
1) Choline => Betaine aldehyde. Choline + Acceptor <=> Betaine aldehyde + Reduced acceptor (R01025, EC 1.1.99.1). Catalysed by choline dehydrogenase: AS200_38825.
2) Betaine aldehyde => Betaine. Betaine aldehyde + NAD+ + H2O <=> Betaine + NADH + 2 H+ (R02565, EC 1.2.1.8). Catalysed by betaine-aldehyde dehydrogenase: AS200_13830, AS200_13895, AS200_19625, AS200_38840. Alternatively: Betaine aldehyde + NADP+ + H2O <=> Betaine + NADPH + 2 H+ (R02566, EC 1.2.1.8). Catalysed by betaine-aldehyde dehydrogenase: AS200_13830, AS200_13895, AS200_19625, AS200_38840.

C1-unit interconversion, prokaryotes (module M00140, partly present)
1) Tetrahydrofolate <=> 5,10-Methylenetetrahydrofolate. 5,10-Methylenetetrahydrofolate + Glycine + H2O <=> Tetrahydrofolate + L-Serine (R00945, EC 2.1.2.1). Catalysed by glycine hydroxymethyltransferase: AS200_16125, AS200_16670, AS200_19560, AS200_38870.
2) 5,10-Methylenetetrahydrofolate <=> 5,10-Methenyltetrahydrofolate. 5,10-Methylenetetrahydrofolate + NADP+ <=> 5,10-Methenyltetrahydrofolate + NADPH (R01220, EC 1.5.1.5). Catalysed by methylenetetrahydrofolate dehydrogenase (NADP+) / methenyltetrahydrofolate cyclohydrolase: AS200_19685, AS200_38865.
3) 5,10-Methenyltetrahydrofolate <=> 10-Formyltetrahydrofolate. 5,10-Methenyltetrahydrofolate + H2O <=> 10-Formyltetrahydrofolate + H+ (R01655, EC 3.5.4.9). Catalysed by methylenetetrahydrofolate dehydrogenase (NADP+) / methenyltetrahydrofolate cyclohydrolase: AS200_19685, AS200_38865.
4) 10-Formyltetrahydrofolate <=> Tetrahydrofolate. Reaction R00943. No gene is listed for this step.

Further reactions
  L-Cystathionine => L-Cysteine. L-Cystathionine + H2O <=> L-Cysteine + Ammonia + 2-Oxobutanoate (R01001, EC 4.4.1.1). Catalysed by cystathionine gamma-lyase: AS200_23635.
  5-Methyltetrahydrofolate <=> Tetrahydrofolate. 5-Methyltetrahydrofolate + L-Homocysteine <=> Tetrahydrofolate + L-Methionine (R00946, EC 2.1.1.13). Catalysed by 5-methyltetrahydrofolate--homocysteine methyltransferase: AS200_35185.
  Tetrahydrofolate <=> 5,10-Methylenetetrahydrofolate. [Protein]-S8-aminomethyldihydrolipoyllysine + Tetrahydrofolate <=> Dihydrolipoylprotein + 5,10-Methylenetetrahydrofolate + Ammonia (R04125, EC 2.1.2.10). Catalysed by glycine cleavage system T protein (aminomethyltransferase): AS200_16115.
  5,10-Methylenetetrahydrofolate <=> Dihydrofolate. dUMP + 5,10-Methylenetetrahydrofolate <=> Dihydrofolate + dTMP (R02101, EC 2.1.1.45). Catalysed by thymidylate synthase: AS200_03710.
  5,10-Methylenetetrahydrofolate <=> Tetrahydrofolate. 5,10-Methylenetetrahydrofolate + dUMP + NADPH + H+ <=> Tetrahydrofolate + dTMP + NADP+ (R06613, EC 2.1.1.148). Catalysed by thymidylate synthase (FAD): AS200_13325.
  5,10-Methylenetetrahydrofolate => 5-Methyltetrahydrofolate. 5-Methyltetrahydrofolate + NAD+ <=> 5,10-Methylenetetrahydrofolate + NADH + H+ (R07168, EC 1.5.1.54). Catalysed by methylenetetrahydrofolate reductase (NADH): AS200_32375, AS200_38830.
  5,10-Methenyltetrahydrofolate => Folinic acid. Folinic acid <=> 5,10-Methenyltetrahydrofolate + H2O (R02300, EC 2.1.2.10). Catalysed by glycine cleavage system T protein (aminomethyltransferase): AS200_16115.
  Folinic acid => 5,10-Methenyltetrahydrofolate. ATP + Folinic acid + H+ <=> ADP + Orthophosphate + 5,10-Methenyltetrahydrofolate (R02301, EC 6.3.3.2). Catalysed by 5-formyltetrahydrofolate cyclo-ligase: AS200_26420.
  5,10-Methenyltetrahydrofolate => Tetrahydrofolate. 5'-Phosphoribosylglycinamide + 5,10-Methenyltetrahydrofolate + H2O <=> 5'-Phosphoribosyl-N-formylglycinamide + Tetrahydrofolate (R04326, EC 2.1.2.2). Catalysed by phosphoribosylglycinamide formyltransferase 1: AS200_19700.
  10-Formyltetrahydrofolate => Tetrahydrofolate. 10-Formyltetrahydrofolate + H2O <=> Formate + Tetrahydrofolate (R00944, EC 3.5.1.10). Catalysed by formyltetrahydrofolate deformylase: purU (AS200_25850), purU (AS200_38835).
  10-Formyltetrahydrofolate <=> Tetrahydrofolate. 10-Formyltetrahydrofolate + 5'-Phosphoribosylglycinamide <=> Tetrahydrofolate + 5'-Phosphoribosyl-N-formylglycinamide (R04325, EC 2.1.2.2). Catalysed by phosphoribosylglycinamide formyltransferase 1: AS200_19700.
  10-Formyltetrahydrofolate <=> Tetrahydrofolate. 10-Formyltetrahydrofolate + 1-(5'-Phosphoribosyl)-5-amino-4-imidazolecarboxamide <=> Tetrahydrofolate + 1-(5'-Phosphoribosyl)-5-formamido-4-imidazolecarboxamide (R04560, EC 2.1.2.3). Catalysed by phosphoribosylaminoimidazolecarboxamide formyltransferase / IMP cyclohydrolase: purH (AS200_19695).
  L-Homocysteine => L-Methionine. S-Methyl-L-methionine + L-Homocysteine <=> 2 L-Methionine (R11063, EC 2.1.1.10). Catalysed by homocysteine S-methyltransferase: AS200_11685.

Other genes on the map
  AS200_36820: glycine dehydrogenase (aminomethyl-transferring) [K00281; EC 1.4.4.2]
  AS200_31970: dihydrolipoamide dehydrogenase [K00382; EC 1.8.1.4]
  AS200_16120: glycine cleavage system protein H [K02437]

Modules complete in this genome
  Methionine degradation (M00035)
  Cysteine biosynthesis, homocysteine + serine => cysteine (M00338)
  Betaine biosynthesis, choline => betaine (M00555)
  Glycine cleavage system (M00621)
